Transport, extracellular in Lactobacillus acidophilus NCFM
Subsystem of AGORA 1.03 Lactobacillus acidophilus NCFM, a genome-scale metabolic model of Lactobacillus acidophilus NCFM. It holds 127 reactions and 103 genes.

reaction | equation | compartment | EC | gene rule | PMID
ACALDt: Acetaldehyde Reversible Transport | acetaldehyde [extracellular space] <=> acetaldehyde [cytosol] | several | - | - | -
ACGApts: N-Acetyl-D-glucosamine transport via PEP:Pyr PTS | N-acetyl-D-glucosamine [extracellular space] + Phosphoenolpyruvate [cytosol] => N-acetyl-D-glucosamine 6-phosphate(2-) [cytosol] + pyruvate [cytosol] | several | - | 272621.20.peg.592 and 272621.20.peg.623 and 272621.20.peg.592 | -
ACt2r: Acetate Reversible Transport via Proton Symport | acetate [extracellular space] + H+ [extracellular space] <=> acetate [cytosol] + H+ [cytosol] | several | - | - | -
ALAASPabc: L-alanyl-L-aspartate transport via ABC system | L-alanyl-L-aspartate [extracellular space] + ATP [cytosol] + H2O [cytosol] => ADP [cytosol] + L-alanyl-L-aspartate [cytosol] + H+ [cytosol] + phosphate [cytosol] | several | - | (272621.20.peg.193 or 272621.20.peg.1256) or (272621.20.peg.1251 or 272621.20.peg.1344 or 272621.20.peg.1252 or 272621.20.peg.1891 or 272621.20.peg.1172 or 272621.20.peg.1887 or 272621.20.peg.1293 or 272621.20.peg.189 or 272621.20.peg.1294 or 272621.20.peg.188 or 272621.20.peg.1605 or 272621.20.peg.1295) or (272621.20.peg.194 or 272621.20.peg.1255) or (272621.20.peg.1253 or 272621.20.peg.192) | -
ALAGLNabc: L-alanyl-L-glutamine transport via ABC system | L-alanyl-L-glutamine [extracellular space] + ATP [cytosol] + H2O [cytosol] => ADP [cytosol] + L-alanyl-L-glutamine [cytosol] + H+ [cytosol] + phosphate [cytosol] | several | - | (272621.20.peg.193 or 272621.20.peg.1256) or (272621.20.peg.1251 or 272621.20.peg.1344 or 272621.20.peg.1252 or 272621.20.peg.1891 or 272621.20.peg.1172 or 272621.20.peg.1887 or 272621.20.peg.1293 or 272621.20.peg.189 or 272621.20.peg.1294 or 272621.20.peg.188 or 272621.20.peg.1605 or 272621.20.peg.1295) or (272621.20.peg.194 or 272621.20.peg.1255) or (272621.20.peg.1253 or 272621.20.peg.192) | -
ALAGLUabc: L-alanyl-L-glutamate transport via ABC system | L-alanyl-L-glutamate [extracellular space] + ATP [cytosol] + H2O [cytosol] => ADP [cytosol] + L-alanyl-L-glutamate [cytosol] + H+ [cytosol] + phosphate [cytosol] | several | - | (272621.20.peg.193 or 272621.20.peg.1256) or (272621.20.peg.1251 or 272621.20.peg.1344 or 272621.20.peg.1252 or 272621.20.peg.1891 or 272621.20.peg.1172 or 272621.20.peg.1887 or 272621.20.peg.1293 or 272621.20.peg.189 or 272621.20.peg.1294 or 272621.20.peg.188 or 272621.20.peg.1605 or 272621.20.peg.1295) or (272621.20.peg.194 or 272621.20.peg.1255) or (272621.20.peg.1253 or 272621.20.peg.192) | -
ALAGLYabc: L-alanylglycine transport via ABC system | L-alanylglycine [extracellular space] + ATP [cytosol] + H2O [cytosol] => ADP [cytosol] + L-alanylglycine [cytosol] + H+ [cytosol] + phosphate [cytosol] | several | - | (272621.20.peg.193 or 272621.20.peg.1256) or (272621.20.peg.1251 or 272621.20.peg.1344 or 272621.20.peg.1252 or 272621.20.peg.1891 or 272621.20.peg.1172 or 272621.20.peg.1887 or 272621.20.peg.1293 or 272621.20.peg.189 or 272621.20.peg.1294 or 272621.20.peg.188 or 272621.20.peg.1605 or 272621.20.peg.1295) or (272621.20.peg.194 or 272621.20.peg.1255) or (272621.20.peg.1253 or 272621.20.peg.192) | -
ALAHISabc: L-alanyl-L-histidine transport via ABC system | L-alanyl-L-histidine [extracellular space] + ATP [cytosol] + H2O [cytosol] => ADP [cytosol] + L-alanyl-L-histidine [cytosol] + H+ [cytosol] + phosphate [cytosol] | several | - | (272621.20.peg.193 or 272621.20.peg.1256) or (272621.20.peg.1251 or 272621.20.peg.1344 or 272621.20.peg.1252 or 272621.20.peg.1891 or 272621.20.peg.1172 or 272621.20.peg.1887 or 272621.20.peg.1293 or 272621.20.peg.189 or 272621.20.peg.1294 or 272621.20.peg.188 or 272621.20.peg.1605 or 272621.20.peg.1295) or (272621.20.peg.194 or 272621.20.peg.1255) or (272621.20.peg.1253 or 272621.20.peg.192) | -
ALALEUabc: L-alanyl-L-leucine transport via ABC system | L-alanyl-L-leucine [extracellular space] + ATP [cytosol] + H2O [cytosol] => ADP [cytosol] + L-alanyl-L-leucine [cytosol] + H+ [cytosol] + phosphate [cytosol] | several | - | (272621.20.peg.193 or 272621.20.peg.1256) or (272621.20.peg.1251 or 272621.20.peg.1344 or 272621.20.peg.1252 or 272621.20.peg.1891 or 272621.20.peg.1172 or 272621.20.peg.1887 or 272621.20.peg.1293 or 272621.20.peg.189 or 272621.20.peg.1294 or 272621.20.peg.188 or 272621.20.peg.1605 or 272621.20.peg.1295) or (272621.20.peg.194 or 272621.20.peg.1255) or (272621.20.peg.1253 or 272621.20.peg.192) | -
ALATHRabc: L-alanyl-L-threonine transport via ABC system | L-alanyl-L-threonine [extracellular space] + ATP [cytosol] + H2O [cytosol] => ADP [cytosol] + L-alanyl-L-threonine [cytosol] + H+ [cytosol] + phosphate [cytosol] | several | - | (272621.20.peg.193 or 272621.20.peg.1256) or (272621.20.peg.1251 or 272621.20.peg.1344 or 272621.20.peg.1252 or 272621.20.peg.1891 or 272621.20.peg.1172 or 272621.20.peg.1887 or 272621.20.peg.1293 or 272621.20.peg.189 or 272621.20.peg.1294 or 272621.20.peg.188 or 272621.20.peg.1605 or 272621.20.peg.1295) or (272621.20.peg.194 or 272621.20.peg.1255) or (272621.20.peg.1253 or 272621.20.peg.192) | -
ALAt2r: L-Alanine Reversible Transport via Proton Symport | L-alanine [extracellular space] + H+ [extracellular space] <=> L-alanine [cytosol] + H+ [cytosol] | several | - | - | -
ARBTpts: arbutin transport via PEP:Pyr PTS | Arbutin [extracellular space] + Phosphoenolpyruvate [cytosol] => Arbutin 6-phosphate [cytosol] + pyruvate [cytosol] | several | - | (272621.20.peg.1648 or 272621.20.peg.701 or 272621.20.peg.1515 or 272621.20.peg.1420) and 272621.20.peg.623 and (272621.20.peg.1648 or 272621.20.peg.701 or 272621.20.peg.1515 or 272621.20.peg.1420) and (272621.20.peg.1648 or 272621.20.peg.701 or 272621.20.peg.1515 or 272621.20.peg.1420) | -
ARBabc: L-arabinose transport via ABC system | L-arabinose [extracellular space] + ATP [cytosol] + H2O [cytosol] => ADP [cytosol] + L-arabinose [cytosol] + H+ [cytosol] + phosphate [cytosol] | several | 3.6.3.17 | (272621.20.peg.1385 or 272621.20.peg.492) or ((272621.20.peg.1386 or 272621.20.peg.490) and (272621.20.peg.488 or 272621.20.peg.1388) and (272621.20.peg.489 or 272621.20.peg.1387)) | -
ARGt2r: L-arganine reversible transport via proton symport | L-argininium(1+) [extracellular space] + H+ [extracellular space] <=> L-argininium(1+) [cytosol] + H+ [cytosol] | several | - | - | -
ASNt2r: L-asparagine reversible transport via proton symport | L-asparagine [extracellular space] + H+ [extracellular space] <=> L-asparagine [cytosol] + H+ [cytosol] | several | - | - | -
ASPt2r: L-aspartate reversible transport via proton symport | L-aspartate(1-) [extracellular space] + H+ [extracellular space] <=> L-aspartate(1-) [cytosol] + H+ [cytosol] | several | - | - | -
CAt4i: Calcium transport via proton antiport, irreversible | calcium(2+) [extracellular space] + H+ [cytosol] => calcium(2+) [cytosol] + H+ [extracellular space] | several | - | - | -
CD2abc1: cadmium transport out via ABC system | ATP [cytosol] + Cadmium [cytosol] + H2O [cytosol] => ADP [cytosol] + Cadmium [extracellular space] + H+ [cytosol] + phosphate [cytosol] | several | 3.6.3.3, 3.6.3.46 | 272621.20.peg.1858 or 272621.20.peg.1895 or 272621.20.peg.527 | -
CD2t6r: cadmium transport out via antiport, reversible | Cadmium [cytosol] + H+ [extracellular space] + potassium [extracellular space] <=> Cadmium [extracellular space] + H+ [cytosol] + potassium [cytosol] | several | - | 272621.20.peg.330 | -
Kt1r: potassium transport via uniport reversible (facilitated diffusion) | potassium [extracellular space] <=> potassium [cytosol] | several | - | 272621.20.peg.416 | -
Kt3: potassium proton antiporter irreversible | H+ [extracellular space] + potassium [cytosol] => H+ [cytosol] + potassium [extracellular space] | several | - | 272621.20.peg.963 or 272621.20.peg.962 | -
ZN2t4: Zinc transport out via antiport | H+ [extracellular space] + potassium [extracellular space] + Zinc [cytosol] <=> H+ [cytosol] + potassium [cytosol] + Zinc [extracellular space] | several | - | 272621.20.peg.330 | -
ZNabc: zinc transport via ABC system | ATP [cytosol] + H2O [cytosol] + Zinc [extracellular space] => ADP [cytosol] + H+ [cytosol] + phosphate [cytosol] + Zinc [cytosol] | several | 3.6.3.5 | 272621.20.peg.1709 and 272621.20.peg.1710 and 272621.20.peg.1708 | -
CELBpts: cellobiose transport via PEPPyr PTS | cellobiose [extracellular space] + Phosphoenolpyruvate [cytosol] => 6-Phospho-beta-D-glucosyl-(1,4)-D-glucose [cytosol] + pyruvate [cytosol] | several | - | 272621.20.peg.848 or ((272621.20.peg.218 or 272621.20.peg.856 or 272621.20.peg.1314 or 272621.20.peg.478 or 272621.20.peg.851) and 272621.20.peg.849) | -
CGLYabc: L-cysteinylglycine transport via ABC system | ATP [cytosol] + L-cysteinylglycine [extracellular space] + H2O [cytosol] => ADP [cytosol] + L-cysteinylglycine [cytosol] + H+ [cytosol] + phosphate [cytosol] | several | - | (272621.20.peg.193 or 272621.20.peg.1256) or (272621.20.peg.1251 or 272621.20.peg.1344 or 272621.20.peg.1252 or 272621.20.peg.1891 or 272621.20.peg.1172 or 272621.20.peg.1887 or 272621.20.peg.1293 or 272621.20.peg.189 or 272621.20.peg.1294 or 272621.20.peg.188 or 272621.20.peg.1605 or 272621.20.peg.1295) or (272621.20.peg.194 or 272621.20.peg.1255) or (272621.20.peg.1253 or 272621.20.peg.192) | -
CHSTEROLup: Cholesterol uptake (extracellular) | cholesterol [extracellular space] => cholesterol [cytosol] | several | - | - | -
CO2t: CO2 Transporter via Diffusion | CO2 [extracellular space] <=> CO2 [cytosol] | several | - | - | -
COBALTt5: cobalt transport in/out via permease (no H+) | Co2+ [cytosol] <=> Co2+ [extracellular space] | several | - | - | -
COPRT: Coprostanol export | Coprostanol [cytosol] => Coprostanol [extracellular space] | several | - | - | -
CYSt2r: L-cysteine reversible transport via proton symport | L-cysteine [extracellular space] + H+ [extracellular space] <=> L-cysteine [cytosol] + H+ [cytosol] | several | - | - | -
DALAt2r: D-Alanine Transport via Proton Symport | D-alanine [extracellular space] + H+ [extracellular space] <=> D-alanine [cytosol] + H+ [cytosol] | several | - | ((272621.20.peg.1835 or 272621.20.peg.449)) or (272621.20.peg.1835 or 272621.20.peg.449) | -
DEXTRINabc: Dextrin uptake via ABC transporter | ATP [cytosol] + Dextrin [extracellular space] + H2O [cytosol] => ADP [cytosol] + Dextrin [cytosol] + H+ [cytosol] + phosphate [cytosol] | several | - | - | -
DRIBabc: Deoxyribose transport via ABC system | ATP [cytosol] + 2-deoxy-D-ribose [extracellular space] + H2O [cytosol] => ADP [cytosol] + 2-deoxy-D-ribose [cytosol] + H+ [cytosol] + phosphate [cytosol] | several | - | 272621.20.peg.1423 and 272621.20.peg.1426 and 272621.20.peg.1424 and 272621.20.peg.1427 | -
DSERt2r: d_Serine transport via proton symport | H+ [extracellular space] + D-serine [extracellular space] <=> H+ [cytosol] + D-serine [cytosol] | several | - | 272621.20.peg.1835 or 272621.20.peg.449 | -
D_LACt2: D-Lactate Transport via Proton Symport | H+ [extracellular space] + (R)-lactate [extracellular space] <=> H+ [cytosol] + (R)-lactate [cytosol] | several | - | - | -
ETOHt: Ethanol Reversible Transport | ethanol [extracellular space] <=> ethanol [cytosol] | several | - | - | -
FE2abc: iron (II) transport via ABC system | ATP [cytosol] + Fe2+ [extracellular space] + H2O [cytosol] => ADP [cytosol] + Fe2+ [cytosol] + H+ [cytosol] + phosphate [cytosol] | several | - | - | -
FE3abc: iron (III) transport via ABC system | ATP [cytosol] + Fe3+ [extracellular space] + H2O [cytosol] => ADP [cytosol] + Fe3+ [cytosol] + H+ [cytosol] + phosphate [cytosol] | several | 3.6.3.30 | - | -
FOLt: Folate transport via proton simport | Folate [extracellular space] + H+ [extracellular space] <=> Folate [cytosol] + H+ [cytosol] | several | - | - | -
FORt: formate transport via diffusion | Formate [extracellular space] <=> Formate [cytosol] | several | - | - | -
FRUpts: D-fructose transport via PEP:Pyr PTS | D-Fructose [extracellular space] + Phosphoenolpyruvate [cytosol] => D-Fructose 1-phosphate [cytosol] + pyruvate [cytosol] | several | - | 272621.20.peg.623 and 272621.20.peg.1714 and 272621.20.peg.1714 and 272621.20.peg.1714 | -
FRUt2r: D-fructose transport in via proton symport reversible | D-Fructose [extracellular space] + H+ [extracellular space] <=> D-Fructose [cytosol] + H+ [cytosol] | several | - | - | -
GALTpts: Galactitol transport via PEP:Pyr PTS | galactitol [extracellular space] + Phosphoenolpyruvate [cytosol] => Galactitol 1-phosphate [cytosol] + pyruvate [cytosol] | several | - | 272621.20.peg.623 | -
GALabc: D-galactose transport via ABC system | ATP [cytosol] + D-Galactose [extracellular space] + H2O [cytosol] => ADP [cytosol] + D-Galactose [cytosol] + H+ [cytosol] + phosphate [cytosol] | several | 3.6.3.17 | - | -
GAMpts: D-glucosamine transport via PEP:Pyr PTS | D-Glucosamine [extracellular space] + Phosphoenolpyruvate [cytosol] => D-Glucosamine 6-phosphate [cytosol] + pyruvate [cytosol] | several | - | 272621.20.peg.623 | -
GLCabc: D-glucose transport via ABC system | ATP [cytosol] + D-glucose [extracellular space] + H2O [cytosol] => ADP [cytosol] + D-glucose [cytosol] + H+ [cytosol] + phosphate [cytosol] | several | 3.6.3.17 | (272621.20.peg.1385 or 272621.20.peg.492) or ((272621.20.peg.1386 or 272621.20.peg.490) and (272621.20.peg.488 or 272621.20.peg.1388) and (272621.20.peg.489 or 272621.20.peg.1387)) | -
GLCpts: D-glucose transport via PEP:Pyr PTS | D-glucose [extracellular space] + Phosphoenolpyruvate [cytosol] => D-Glucose 6-phosphate [cytosol] + pyruvate [cytosol] | several | - | 272621.20.peg.623 | -
GLNabc: L-glutamine transport via ABC system | ATP [cytosol] + L-glutamine [extracellular space] + H2O [cytosol] => ADP [cytosol] + L-glutamine [cytosol] + H+ [cytosol] + phosphate [cytosol] | several | 3.6.3.21 | 272621.20.peg.556 or 272621.20.peg.563 | -
GLUt2r: L-glutamate transport via proton symport, reversible | L-glutamate(1-) [extracellular space] + H+ [extracellular space] <=> L-glutamate(1-) [cytosol] + H+ [cytosol] | several | - | - | -
GLYASNabc: Glycyl-L-asparagine transport via ABC system | ATP [cytosol] + Glycyl-L-asparagine [extracellular space] + H2O [cytosol] => ADP [cytosol] + Glycyl-L-asparagine [cytosol] + H+ [cytosol] + phosphate [cytosol] | several | - | (272621.20.peg.193 or 272621.20.peg.1256) or (272621.20.peg.1251 or 272621.20.peg.1344 or 272621.20.peg.1252 or 272621.20.peg.1891 or 272621.20.peg.1172 or 272621.20.peg.1887 or 272621.20.peg.1293 or 272621.20.peg.189 or 272621.20.peg.1294 or 272621.20.peg.188 or 272621.20.peg.1605 or 272621.20.peg.1295) or (272621.20.peg.194 or 272621.20.peg.1255) or (272621.20.peg.1253 or 272621.20.peg.192) | -
GLYASPabc: Glycyl-L-aspartate transport via ABC system | ATP [cytosol] + Glycyl-L-aspartate [extracellular space] + H2O [cytosol] => ADP [cytosol] + Glycyl-L-aspartate [cytosol] + H+ [cytosol] + phosphate [cytosol] | several | - | (272621.20.peg.193 or 272621.20.peg.1256) or (272621.20.peg.1251 or 272621.20.peg.1344 or 272621.20.peg.1252 or 272621.20.peg.1891 or 272621.20.peg.1172 or 272621.20.peg.1887 or 272621.20.peg.1293 or 272621.20.peg.189 or 272621.20.peg.1294 or 272621.20.peg.188 or 272621.20.peg.1605 or 272621.20.peg.1295) or (272621.20.peg.194 or 272621.20.peg.1255) or (272621.20.peg.1253 or 272621.20.peg.192) | -
GLYC3Pabc: sn-Glycerol 3-phosphate transport via ABC system | ATP [cytosol] + Glycerol 3-phosphate [extracellular space] + H2O [cytosol] => ADP [cytosol] + Glycerol 3-phosphate [cytosol] + H+ [cytosol] + phosphate [cytosol] | several | 3.6.3.20 | 272621.20.peg.1583 or (272621.20.peg.568 or 272621.20.peg.1581) or 272621.20.peg.1585 | -
GLYCYSabc: Gly-Cys ABC transporter | ATP [cytosol] + Gly-Cys [extracellular space] + H2O [cytosol] => ADP [cytosol] + Gly-Cys [cytosol] + H+ [cytosol] + phosphate [cytosol] | several | - | (272621.20.peg.193 or 272621.20.peg.1256) or (272621.20.peg.1251 or 272621.20.peg.1344 or 272621.20.peg.1252 or 272621.20.peg.1891 or 272621.20.peg.1172 or 272621.20.peg.1887 or 272621.20.peg.1293 or 272621.20.peg.189 or 272621.20.peg.1294 or 272621.20.peg.188 or 272621.20.peg.1605 or 272621.20.peg.1295) or (272621.20.peg.194 or 272621.20.peg.1255) or (272621.20.peg.1253 or 272621.20.peg.192) | -
GLYCt: Glycerol Transport via Channel | Glycerol [cytosol] <=> Glycerol [extracellular space] | several | - | 272621.20.peg.1382 or 272621.20.peg.1534 | -
GLYGLNabc: Glycyl-L-glutamine transport via ABC system | ATP [cytosol] + Glycyl-L-glutamine [extracellular space] + H2O [cytosol] => ADP [cytosol] + Glycyl-L-glutamine [cytosol] + H+ [cytosol] + phosphate [cytosol] | several | - | (272621.20.peg.193 or 272621.20.peg.1256) or (272621.20.peg.1251 or 272621.20.peg.1344 or 272621.20.peg.1252 or 272621.20.peg.1891 or 272621.20.peg.1172 or 272621.20.peg.1887 or 272621.20.peg.1293 or 272621.20.peg.189 or 272621.20.peg.1294 or 272621.20.peg.188 or 272621.20.peg.1605 or 272621.20.peg.1295) or (272621.20.peg.194 or 272621.20.peg.1255) or (272621.20.peg.1253 or 272621.20.peg.192) | -
GLYGLUabc: Glycyl-L-glutamate transport via ABC system | ATP [cytosol] + Glycyl-L-glutamate [extracellular space] + H2O [cytosol] => ADP [cytosol] + Glycyl-L-glutamate [cytosol] + H+ [cytosol] + phosphate [cytosol] | several | - | (272621.20.peg.193 or 272621.20.peg.1256) or (272621.20.peg.1251 or 272621.20.peg.1344 or 272621.20.peg.1252 or 272621.20.peg.1891 or 272621.20.peg.1172 or 272621.20.peg.1887 or 272621.20.peg.1293 or 272621.20.peg.189 or 272621.20.peg.1294 or 272621.20.peg.188 or 272621.20.peg.1605 or 272621.20.peg.1295) or (272621.20.peg.194 or 272621.20.peg.1255) or (272621.20.peg.1253 or 272621.20.peg.192) | -
GLYLEUPEPT1tc: Transport of Glycylleucine by the Apical Pept1 Amino Acid Transporters | Glycylleucine [extracellular space] + H+ [extracellular space] => Glycylleucine [cytosol] + H+ [cytosol] | several | - | (272621.20.peg.193 or 272621.20.peg.1256) or (272621.20.peg.1251 or 272621.20.peg.1344 or 272621.20.peg.1252 or 272621.20.peg.1891 or 272621.20.peg.1172 or 272621.20.peg.1887 or 272621.20.peg.1293 or 272621.20.peg.189 or 272621.20.peg.1294 or 272621.20.peg.188 or 272621.20.peg.1605 or 272621.20.peg.1295) or (272621.20.peg.194 or 272621.20.peg.1255) or (272621.20.peg.1253 or 272621.20.peg.192) | -
GLYMETabc: Glycyl-L-methionine transport via ABC system | ATP [cytosol] + Glycyl-L-methionine [extracellular space] + H2O [cytosol] => ADP [cytosol] + Glycyl-L-methionine [cytosol] + H+ [cytosol] + phosphate [cytosol] | several | - | (272621.20.peg.193 or 272621.20.peg.1256) or (272621.20.peg.1251 or 272621.20.peg.1344 or 272621.20.peg.1252 or 272621.20.peg.1891 or 272621.20.peg.1172 or 272621.20.peg.1887 or 272621.20.peg.1293 or 272621.20.peg.189 or 272621.20.peg.1294 or 272621.20.peg.188 or 272621.20.peg.1605 or 272621.20.peg.1295) or (272621.20.peg.194 or 272621.20.peg.1255) or (272621.20.peg.1253 or 272621.20.peg.192) | -
GLYPHEabc: Glycyl-L-phenylalanine transport via ABC system | ATP [cytosol] + Glycylphenylalanine [extracellular space] + H2O [cytosol] => ADP [cytosol] + Glycylphenylalanine [cytosol] + H+ [cytosol] + phosphate [cytosol] | several | - | (272621.20.peg.193 or 272621.20.peg.1256) or (272621.20.peg.1251 or 272621.20.peg.1344 or 272621.20.peg.1252 or 272621.20.peg.1891 or 272621.20.peg.1172 or 272621.20.peg.1887 or 272621.20.peg.1293 or 272621.20.peg.189 or 272621.20.peg.1294 or 272621.20.peg.188 or 272621.20.peg.1605 or 272621.20.peg.1295) or (272621.20.peg.194 or 272621.20.peg.1255) or (272621.20.peg.1253 or 272621.20.peg.192) | -
GLYPROabc: Glycyl-L-proline transport via ABC system | ATP [cytosol] + Glycylproline [extracellular space] + H2O [cytosol] => ADP [cytosol] + Glycylproline [cytosol] + H+ [cytosol] + phosphate [cytosol] | several | - | (272621.20.peg.193 or 272621.20.peg.1256) or (272621.20.peg.1251 or 272621.20.peg.1344 or 272621.20.peg.1252 or 272621.20.peg.1891 or 272621.20.peg.1172 or 272621.20.peg.1887 or 272621.20.peg.1293 or 272621.20.peg.189 or 272621.20.peg.1294 or 272621.20.peg.188 or 272621.20.peg.1605 or 272621.20.peg.1295) or (272621.20.peg.194 or 272621.20.peg.1255) or (272621.20.peg.1253 or 272621.20.peg.192) | -
GLYTYRabc: Glycyl-L-tyrosine transport via ABC system | ATP [cytosol] + Glycyl-L-tyrosine [extracellular space] + H2O [cytosol] => ADP [cytosol] + Glycyl-L-tyrosine [cytosol] + H+ [cytosol] + phosphate [cytosol] | several | - | (272621.20.peg.193 or 272621.20.peg.1256) or (272621.20.peg.1251 or 272621.20.peg.1344 or 272621.20.peg.1252 or 272621.20.peg.1891 or 272621.20.peg.1172 or 272621.20.peg.1887 or 272621.20.peg.1293 or 272621.20.peg.189 or 272621.20.peg.1294 or 272621.20.peg.188 or 272621.20.peg.1605 or 272621.20.peg.1295) or (272621.20.peg.194 or 272621.20.peg.1255) or (272621.20.peg.1253 or 272621.20.peg.192) | -
GLYt2r: Glycine Reversible Transport via Proton Symport | Glycine [extracellular space] + H+ [extracellular space] <=> Glycine [cytosol] + H+ [cytosol] | several | - | 272621.20.peg.1835 or 272621.20.peg.449 | -
GUAt: Transport of Guanine | Guanine [extracellular space] <=> Guanine [cytosol] | several | - | - | -
H2Ot: H2O Transport via Diffusion | H2O [extracellular space] <=> H2O [cytosol] | several | - | - | -
HG2abc: Mercury (Hg+2) ABC transporter | ATP [cytosol] + H2O [cytosol] + Hg2+ [cytosol] => ADP [cytosol] + H+ [cytosol] + Hg2+ [extracellular space] + phosphate [cytosol] | several | - | 272621.20.peg.1858 or 272621.20.peg.1895 or 272621.20.peg.527 | -
HISt2r: L-histidine reversible transport via proton symport | H+ [extracellular space] + L-histidine [extracellular space] <=> H+ [cytosol] + L-histidine [cytosol] | several | - | - | -
HYXNt: Hypoxanthine Transport | Hypoxanthine [extracellular space] <=> Hypoxanthine [cytosol] | several | - | 272621.20.peg.1880 or 272621.20.peg.1889 or 272621.20.peg.1888 or 272621.20.peg.1885 | -
ILEt2r: L-isoleucine reversible transport via proton symport | H+ [extracellular space] + L-isoleucine [extracellular space] <=> H+ [cytosol] + L-isoleucine [cytosol] | several | - | 272621.20.peg.1179 or 272621.20.peg.999 or 272621.20.peg.1178 | -
LCTSabc: lactose transport via ABC system (import) | ATP [cytosol] + H2O [cytosol] + Lactose [extracellular space] => ADP [cytosol] + H+ [cytosol] + Lactose [cytosol] + phosphate [cytosol] | several | - | - | -
LEUt2r: L-leucine reversible transport via proton symport | H+ [extracellular space] + L-leucine [extracellular space] <=> H+ [cytosol] + L-leucine [cytosol] | several | - | 272621.20.peg.1179 or 272621.20.peg.999 or 272621.20.peg.1178 | -
LYSabc: L-lysine transport via ABC system | ATP [cytosol] + H2O [cytosol] + L-lysinium(1+) [extracellular space] => ADP [cytosol] + H+ [cytosol] + L-lysinium(1+) [cytosol] + phosphate [cytosol] | several | 3.6.3.21 | 272621.20.peg.1008 | -
L_LACt2r: L-Lactate Reversible Transport via Proton Symport | H+ [extracellular space] + (S)-lactate [extracellular space] <=> H+ [cytosol] + (S)-lactate [cytosol] | several | - | 272621.20.peg.1706 | -
MALTHXabc: maltohexaose transport via ABC system | ATP [cytosol] + H2O [cytosol] + Maltohexaose [extracellular space] => ADP [cytosol] + H+ [cytosol] + Maltohexaose [cytosol] + phosphate [cytosol] | several | - | 272621.20.peg.1799 or 272621.20.peg.1798 or 272621.20.peg.1797 or 272621.20.peg.1796 | -
MALTTRabc: Maltotriose transport via ABC system | ATP [cytosol] + H2O [cytosol] + maltotriose [extracellular space] => ADP [cytosol] + H+ [cytosol] + maltotriose [cytosol] + phosphate [cytosol] | several | 3.6.3 | 272621.20.peg.1797 and 272621.20.peg.1798 and 272621.20.peg.1799 and 272621.20.peg.1796 | -
MALTabc: maltose transport via ABC system | ATP [cytosol] + H2O [cytosol] + Maltose [extracellular space] => ADP [cytosol] + H+ [cytosol] + Maltose [cytosol] + phosphate [cytosol] | several | 3.6.3.19 | 272621.20.peg.1799 or (272621.20.peg.1797 and 272621.20.peg.1798 and 272621.20.peg.1796) or (272621.20.peg.1385 or 272621.20.peg.492) or ((272621.20.peg.1386 or 272621.20.peg.490) and (272621.20.peg.488 or 272621.20.peg.1388) and (272621.20.peg.489 or 272621.20.peg.1387)) | -
MALTpts: maltose transport via PEP:Pyr PTS | Maltose [extracellular space] + Phosphoenolpyruvate [cytosol] => Maltose 6-phosphate [cytosol] + pyruvate [cytosol] | several | - | 272621.20.peg.623 | -
MANTRabc: mannotriose transport via ABC transporter | ATP [cytosol] + H2O [cytosol] + mannotriose (beta-1,4) [extracellular space] => ADP [cytosol] + H+ [cytosol] + mannotriose (beta-1,4) [cytosol] + phosphate [cytosol] | several | - | - | -
MANabc: mannose transport via ABC transporter | ATP [cytosol] + H2O [cytosol] + D-Mannose [extracellular space] => ADP [cytosol] + H+ [cytosol] + D-Mannose [cytosol] + phosphate [cytosol] | several | - | - | -
MANpts: D-mannose transport via PEP:Pyr PTS | D-Mannose [extracellular space] + Phosphoenolpyruvate [cytosol] => D-Mannose 6-phosphate [cytosol] + pyruvate [cytosol] | several | - | 272621.20.peg.445 or (272621.20.peg.443 and 272621.20.peg.623 and 272621.20.peg.444 and 272621.20.peg.443) | -
METALAabc: L-methionyl-L-alanine transport via ABC system | ATP [cytosol] + H2O [cytosol] + L-methionyl-L-alanine [extracellular space] => ADP [cytosol] + H+ [cytosol] + L-methionyl-L-alanine [cytosol] + phosphate [cytosol] | several | - | (272621.20.peg.193 or 272621.20.peg.1256) or (272621.20.peg.1251 or 272621.20.peg.1344 or 272621.20.peg.1252 or 272621.20.peg.1891 or 272621.20.peg.1172 or 272621.20.peg.1887 or 272621.20.peg.1293 or 272621.20.peg.189 or 272621.20.peg.1294 or 272621.20.peg.188 or 272621.20.peg.1605 or 272621.20.peg.1295) or (272621.20.peg.194 or 272621.20.peg.1255) or (272621.20.peg.1253 or 272621.20.peg.192) | -
METDabc: D-methionine transport via ABC system | ATP [cytosol] + H2O [cytosol] + D-Methionine [extracellular space] => ADP [cytosol] + H+ [cytosol] + D-Methionine [cytosol] + phosphate [cytosol] | several | - | (272621.20.peg.1339 or 272621.20.peg.874) and 272621.20.peg.876 | -
METSOX1abc: L-methionine S-oxide transport via ABC system | ATP [cytosol] + H2O [cytosol] + L-Methionine Sulfoxide [extracellular space] => ADP [cytosol] + H+ [cytosol] + L-Methionine Sulfoxide [cytosol] + phosphate [cytosol] | several | - | (272621.20.peg.1339 or 272621.20.peg.874) and 272621.20.peg.876 | -
METSOXR1r: L-methionine-S-oxide reductase, reversible | L-Methionine Sulfoxide + Reduced thioredoxin <=> H2O + L-methionine + Oxidized thioredoxin | cytosol | - | 272621.20.peg.1164 | -
METSOX2abc: L-methionine R-oxide transport via ABC system | ATP [cytosol] + H2O [cytosol] + L-methionine-R-sulfoxide [extracellular space] => ADP [cytosol] + H+ [cytosol] + L-methionine-R-sulfoxide [cytosol] + phosphate [cytosol] | several | - | (272621.20.peg.1339 or 272621.20.peg.874) and 272621.20.peg.876 | -
METabc: L-methionine transport via ABC system | ATP [cytosol] + H2O [cytosol] + L-methionine [extracellular space] => ADP [cytosol] + H+ [cytosol] + L-methionine [cytosol] + phosphate [cytosol] | several | - | (272621.20.peg.1339 or 272621.20.peg.874) and 272621.20.peg.876 | -
MG2abc: magnesium transport via ABC system | ATP [cytosol] + H2O [cytosol] + magnesium [extracellular space] => ADP [cytosol] + H+ [cytosol] + magnesium [cytosol] + phosphate [cytosol] | several | 3.6.3.2 | - | -
MK7te: Menaquinone secretion (menaquinone 7) | Menaquinone 7 [extracellular space] => Menaquinone 7 [cytosol] | several | - | - | -
MNLpts: mannitol transport via PEP:Pyr PTS | D-Mannitol [extracellular space] + Phosphoenolpyruvate [cytosol] => D-Mannitol 1-phosphate [cytosol] + pyruvate [cytosol] | several | - | 272621.20.peg.623 | -
MNt2: manganese transport in via proton symport | H+ [extracellular space] + Mn2+ [extracellular space] => H+ [cytosol] + Mn2+ [cytosol] | several | - | - | -
NACt2r: Nicotinic acid transport by proton symport reversible | H+ [cytosol] + Nicotinate [cytosol] <=> H+ [extracellular space] + Nicotinate [extracellular space] | several | - | - | -
NH4tb: Transport of Ammonium ion | Ammonium [extracellular space] <=> Ammonium [cytosol] | several | - | 272621.20.peg.460 | -
O2t: O2 Transport (Diffusion) | O2 [extracellular space] <=> O2 [cytosol] | several | - | - | -
OCDCAt2: Octadecanoate transport via proton symport | H+ [extracellular space] + octadecanoate (n-C18:0) [extracellular space] => H+ [cytosol] + octadecanoate (n-C18:0) [cytosol] | several | - | - | -
OCDCAtr: Fatty Acid Transport via Diffusion | octadecanoate (n-C18:0) [extracellular space] <=> octadecanoate (n-C18:0) [cytosol] | several | - | - | -
ORNabc: ornithine transport via ABC system | ATP [cytosol] + H2O [cytosol] + Ornithine [extracellular space] => ADP [cytosol] + H+ [cytosol] + Ornithine [cytosol] + phosphate [cytosol] | several | 3.6.3.21 | 272621.20.peg.1008 | -
PBt: Lead (Pb+2) ABC transporter | ATP [cytosol] + H2O [cytosol] + Lead [cytosol] => ADP [cytosol] + H+ [cytosol] + Lead [extracellular space] + phosphate [cytosol] | several | - | 272621.20.peg.1858 or 272621.20.peg.1895 or 272621.20.peg.527 | -
PHEt2r: L-phenylalanine reversible transport via proton symport | H+ [extracellular space] + L-phenylalanine [extracellular space] <=> H+ [cytosol] + L-phenylalanine [cytosol] | several | - | - | -
PIabc: phosphate transport via ABC system | ATP [cytosol] + H2O [cytosol] + phosphate [extracellular space] => ADP [cytosol] + H+ [cytosol] + 2 phosphate [cytosol] | several | 3.6.3.27 | (272621.20.peg.356 or 272621.20.peg.355) and 272621.20.peg.353 and 272621.20.peg.354 and 272621.20.peg.352 | -
PNTOabc: Pantothenate transport via ECF transporter | ATP [cytosol] + H2O [cytosol] + (R)-Pantothenate [extracellular space] => ADP [cytosol] + H+ [cytosol] + phosphate [cytosol] + (R)-Pantothenate [cytosol] | several | - | - | -
PROt2r: L-Proline Reversible Transport via Proton Symport | H+ [extracellular space] + L-proline [extracellular space] <=> H+ [cytosol] + L-proline [cytosol] | several | - | - | -
PTRCabc: Putrescine-ABC transport | ATP [cytosol] + H2O [cytosol] + Putrescine [extracellular space] => ADP [cytosol] + H+ [cytosol] + phosphate [cytosol] + Putrescine [cytosol] | several | 3.6.3.31 | 272621.20.peg.688 and 272621.20.peg.690 and 272621.20.peg.689 and 272621.20.peg.691 | -
PYDXtr: Transport of Pyridoxal | Pyridoxal [extracellular space] <=> Pyridoxal [cytosol] | several | - | - | -
Q8abc: Ubiquinone-8 uptake via ABC transporter | ATP [cytosol] + H2O [cytosol] + Ubiquinone-8 [extracellular space] => ADP [cytosol] + H+ [cytosol] + phosphate [cytosol] + Ubiquinone-8 [cytosol] | several | - | - | -
RIBFLVt2r: riboflavin transport in via proton symport reversible | H+ [extracellular space] + Riboflavin [extracellular space] <=> H+ [cytosol] + Riboflavin [cytosol] | several | - | 272621.20.peg.930 | -
SALCpts: salicin transport via PEP:Pyr PTS | Phosphoenolpyruvate [cytosol] + Salicin [extracellular space] => pyruvate [cytosol] + Salicin 6-phosphate [cytosol] | several | - | (272621.20.peg.1648 or 272621.20.peg.701 or 272621.20.peg.1515 or 272621.20.peg.1420) and 272621.20.peg.623 and (272621.20.peg.1648 or 272621.20.peg.701 or 272621.20.peg.1515 or 272621.20.peg.1420) and (272621.20.peg.1648 or 272621.20.peg.701 or 272621.20.peg.1515 or 272621.20.peg.1420) | -
SBTpts: D sorbitol transport via PEPPyr PTS | Phosphoenolpyruvate [cytosol] + D-glucitol [extracellular space] => pyruvate [cytosol] + D-Sorbitol 6-phosphate [cytosol] | several | - | 272621.20.peg.623 and 272621.20.peg.636 | -
SERt2r: L-serine reversible transport via proton symport | H+ [extracellular space] + L-serine [extracellular space] <=> H+ [cytosol] + L-serine [cytosol] | several | - | 272621.20.peg.1835 or 272621.20.peg.449 | -
SHEMEabc: Siroheme transport via ABC system | ATP [cytosol] + H2O [cytosol] + Siroheme [extracellular space] => ADP [cytosol] + H+ [cytosol] + phosphate [cytosol] + Siroheme [cytosol] | several | - | - | -
SO4t2: sulfate transport in via proton symport | H+ [extracellular space] + sulfate [extracellular space] <=> H+ [cytosol] + sulfate [cytosol] | several | - | - | -
SPMDabc: spermidine transport via ABC system | ATP [cytosol] + H2O [cytosol] + Spermidine [extracellular space] => ADP [cytosol] + H+ [cytosol] + phosphate [cytosol] + Spermidine [cytosol] | several | 3.6.3.31 | 272621.20.peg.688 and 272621.20.peg.690 and 272621.20.peg.689 and 272621.20.peg.691 | -
STYSabc: stachyose transport via ABC system (import) | ATP [cytosol] + H2O [cytosol] + Stachyose [extracellular space] => ADP [cytosol] + H+ [cytosol] + phosphate [cytosol] + Stachyose [cytosol] | several | - | - | -
SUCCt2r: succinate transport via proton symport | H+ [extracellular space] + Succinate [extracellular space] <=> H+ [cytosol] + Succinate [cytosol] | several | - | - | -
SUCpts: sucrose transport via PEP:Pyr PTS | Phosphoenolpyruvate [cytosol] + Sucrose [extracellular space] => pyruvate [cytosol] + Sucrose 6-phosphate [cytosol] | several | - | 272621.20.peg.623 and (272621.20.peg.391 or 272621.20.peg.1646) and (272621.20.peg.391 or 272621.20.peg.1646) | -
THMabc: thiamine transport via ABC system | ATP [cytosol] + H2O [cytosol] + Thiamin [extracellular space] => ADP [cytosol] + H+ [cytosol] + phosphate [cytosol] + Thiamin [cytosol] | several | - | 272621.20.peg.90 and 272621.20.peg.91 | -
THRt2r: L-threonine reversible transport via proton symport | H+ [extracellular space] + L-threonine [extracellular space] <=> H+ [cytosol] + L-threonine [cytosol] | several | - | - | -
TREpts: trehalose transport via PEP:Pyr PTS | Phosphoenolpyruvate [cytosol] + Trehalose [extracellular space] => pyruvate [cytosol] + alpha,alpha-Trehalose 6-phosphate [cytosol] | several | 2.7.1.69 | 272621.20.peg.975 and 272621.20.peg.623 and 272621.20.peg.975 | -
TRPt2r: L-tryptophan reversible transport via proton symport | H+ [extracellular space] + L-tryptophan [extracellular space] <=> H+ [cytosol] + L-tryptophan [cytosol] | several | - | - | -
TYRt2r: L-tyrosine reversible transport via proton symport | H+ [extracellular space] + L-tyrosine [extracellular space] <=> H+ [cytosol] + L-tyrosine [cytosol] | several | - | - | -
URAt2: uracil transport in via proton symport | H+ [extracellular space] + uracil [extracellular space] => H+ [cytosol] + uracil [cytosol] | several | - | 272621.20.peg.547 | -
UREAt: Urea Transport via Facilitate Diffusion | Urea [extracellular space] <=> Urea [cytosol] | several | - | - | -
VALt2r: L-valine reversible transport via proton symport | H+ [extracellular space] + L-valine [extracellular space] <=> H+ [cytosol] + L-valine [cytosol] | several | - | 272621.20.peg.1179 or 272621.20.peg.999 or 272621.20.peg.1178 | -
XANt2r: xanthine transport in via proton symport | H+ [extracellular space] + Xanthine [extracellular space] <=> H+ [cytosol] + Xanthine [cytosol] | several | - | 272621.20.peg.230 | -
r2137: Major Facilitator(MFS) TCDB:2.A.1.14.6 | Chloride [extracellular space] <=> Chloride [cytosol] | several | - | - | -
Cuabc: Copper transport via ABC system | ATP [cytosol] + Cu2+ [extracellular space] + H2O [cytosol] => ADP [cytosol] + Cu2+ [cytosol] + H+ [cytosol] + phosphate [cytosol] | several | 3.6.3.4 | 272621.20.peg.1858 or 272621.20.peg.1895 or 272621.20.peg.527 | -
Cut1: Copper export via ATPase | ATP [cytosol] + Cu2+ [cytosol] + H2O [cytosol] => ADP [cytosol] + Cu2+ [extracellular space] + H+ [cytosol] + phosphate [cytosol] | several | 3.6.3, 3.6.3.4 | 272621.20.peg.1858 or 272621.20.peg.1895 or 272621.20.peg.527 | -
RIBABCte: D-ribose transport out via ABC system | ATP [cytosol] + H2O [cytosol] + D-ribose [cytosol] => ADP [cytosol] + H+ [cytosol] + phosphate [cytosol] + D-ribose [extracellular space] | several | - | 272621.20.peg.1423 and 272621.20.peg.1426 and 272621.20.peg.1424 and 272621.20.peg.1427 | -
RIBabc: D-ribose transport via ABC system | ATP [cytosol] + H2O [cytosol] + D-ribose [extracellular space] => ADP [cytosol] + H+ [cytosol] + phosphate [cytosol] + D-ribose [cytosol] | several | 3.6.3.17 | 272621.20.peg.1423 and 272621.20.peg.1426 and 272621.20.peg.1424 and 272621.20.peg.1427 | -

Genes: 272621.20.peg.592, 272621.20.peg.623, 272621.20.peg.193, 272621.20.peg.1256, 272621.20.peg.1251, 272621.20.peg.1344, 272621.20.peg.1252, 272621.20.peg.1891, 272621.20.peg.1172, 272621.20.peg.1887, 272621.20.peg.1293, 272621.20.peg.189, 272621.20.peg.1294, 272621.20.peg.188, 272621.20.peg.1605, 272621.20.peg.1295, 272621.20.peg.194, 272621.20.peg.1255, 272621.20.peg.1253, 272621.20.peg.192, 272621.20.peg.1648, 272621.20.peg.701, 272621.20.peg.1515, 272621.20.peg.1420, 272621.20.peg.1385, 272621.20.peg.492, 272621.20.peg.1386, 272621.20.peg.490, 272621.20.peg.488, 272621.20.peg.1388, 272621.20.peg.489, 272621.20.peg.1387, 272621.20.peg.1858, 272621.20.peg.1895, 272621.20.peg.527, 272621.20.peg.330, 272621.20.peg.848, 272621.20.peg.218, 272621.20.peg.856, 272621.20.peg.1314, 272621.20.peg.478, 272621.20.peg.851, 272621.20.peg.849, 272621.20.peg.1835, 272621.20.peg.449, 272621.20.peg.1423, 272621.20.peg.1426, 272621.20.peg.1424, 272621.20.peg.1427, 272621.20.peg.1714, 272621.20.peg.556, 272621.20.peg.563, 272621.20.peg.1583, 272621.20.peg.568, 272621.20.peg.1581, 272621.20.peg.1585, 272621.20.peg.1382, 272621.20.peg.1534, 272621.20.peg.1880, 272621.20.peg.1889, 272621.20.peg.1888, 272621.20.peg.1885, 272621.20.peg.1179, 272621.20.peg.999, 272621.20.peg.1178, 272621.20.peg.416, 272621.20.peg.963, 272621.20.peg.962, 272621.20.peg.1008, 272621.20.peg.1706, 272621.20.peg.1799, 272621.20.peg.1798, 272621.20.peg.1797, 272621.20.peg.1796, 272621.20.peg.445, 272621.20.peg.443, 272621.20.peg.444, 272621.20.peg.1339, 272621.20.peg.874, 272621.20.peg.876, 272621.20.peg.1164, 272621.20.peg.460, 272621.20.peg.356, 272621.20.peg.355, 272621.20.peg.353, 272621.20.peg.354, 272621.20.peg.352, 272621.20.peg.688, 272621.20.peg.690, 272621.20.peg.689, 272621.20.peg.691, 272621.20.peg.930, 272621.20.peg.636, 272621.20.peg.391, 272621.20.peg.1646, 272621.20.peg.90, 272621.20.peg.91, 272621.20.peg.975, 272621.20.peg.547, 272621.20.peg.230, 272621.20.peg.1709, 272621.20.peg.1710, 272621.20.peg.1708